Fluorobenzoate degradation in Fusobacterium polymorphum
Subsystem of 76857.9 (emmamglass/PATHGENN), a genome-scale metabolic model of Fusobacterium polymorphum. It holds 3 reactions and 2 genes.
The model file names no subsystems; reactions are grouped by the subsystem or pathway that their identifiers have in BiGG, VMH, KEGG or MetaCyc, so a group may be only a fragment of its pathway.
The model names genes by KEGG entries, such as rer:RER_54220. These are probably homologs, not this organism's own genes.

1. 4-fluoromuconolactone lyase (decyclizing), EC 5.5.1.1
   4-Fluoromuconolactone => 3-Fluoro-cis,cis-muconate + H+  (cytosol)
   Genes: rer:RER_54220

2. 5-fluoromuconolactone lactonohydrolase, EC 3.1.1.45
   5-Fluoromuconolactone + H2O <=> F- + 2 H+ + Maleylacetate  (cytosol)
   Genes: llu:AKJ09_01258

3. 4-fluoromuconolactone lactonohydrolase, EC 3.1.1.45
   H2O + 4-Fluoromuconolactone <=> 2 H+ + F- + Maleylacetate  (cytosol)
   Genes: llu:AKJ09_01258

Genes: rer:RER_54220, llu:AKJ09_01258